One subsystem of agita_genomic (mishakula-group/Dechloromonas_agitata_GSM), a genome-scale metabolic model of an organism or community that the file does not name: 25 reactions and 1 gene.

1. Phosphatidylcholine 2-acylhydrolase, EC 3.1.1.4
   H2O-c0 + Lecithin-c0 <-> H+-c0 + Carboxylic acid-c0 + 2-Lysolecithin  (cytosol)
   Genes: NZ_KI912532_1_2505450_2504419
   KEGG R01313, R01315; MetaNetX MNXR106918

2. Plasmenylethanolamine 2-acylhydrolase, EC 3.1.1.4
   H2O-c0 + Plasmenylethanolamine <-> H+-c0 + Carboxylic acid-c0 + 1-Alkenylglycerophosphoethanolamine  (cytosol)
   Genes: NZ_KI912532_1_2505450_2504419
   KEGG R07379; MetaNetX MNXR111036

3. Plasmanylcholine 2-acylhydrolase, EC 3.1.1.4
   H2O-c0 + 1-Radyl-2-acyl-sn-glycero-3-phosphocholine <-> H+-c0 + Carboxylic acid-c0 + 1-Alkyl-sn-glycero-3-phosphocholine-c0  (cytosol)
   Genes: NZ_KI912532_1_2505450_2504419
   MetaNetX MNXR111044

4. Plasmenylcholine 2-acylhydrolase, EC 3.1.1.4
   H2O-c0 + Plasmenylcholine <-> H+-c0 + Carboxylic acid-c0 + 1-Alkenylglycerophosphocholine  (cytosol)
   Genes: NZ_KI912532_1_2505450_2504419
   KEGG R03107; MetaNetX MNXR107951

5. Plasmenylcholine 2-acylhydrolase, EC 3.1.1.4
   H2O-c0 + Plasmenylcholine <-> H+-c0 + Alkanate + 1-Alkenylglycerophosphocholine  (cytosol)
   Genes: NZ_KI912532_1_2505450_2504419
   KEGG R03107; MetaNetX MNXR107951

6. Phospholipase A2 (phosphatidate, n-C12:0) (periplasm), EC 3.1.1.4
   H2O-c0 + 1,2-didodecanoyl-sn-glycerol 3-phosphate-c0 -> 2 H+-c0 + ddca + 1-dodecanoyl-sn-glycerol 3-phosphate-c0  (cytosol)
   Genes: NZ_KI912532_1_2505450_2504419

7. Phospholipase A2 (phosphatidate, n-C14:0) (periplasm), EC 3.1.1.4
   H2O-c0 + 1,2-ditetradecanoyl-sn-glycerol 3-phosphate-c0 -> 2 H+-c0 + Myristic acid + 1-tetradecanoyl-sn-glycerol 3-phosphate-c0  (cytosol)
   Genes: NZ_KI912532_1_2505450_2504419

8. Phospholipase A2 (phosphatidate, n-C14:1) (periplasm), EC 3.1.1.4
   H2O-c0 + 1,2-ditetradec-7-enoyl-sn-glycerol 3-phosphate-c0 -> H+-c0 + tetradecenoate + 1-tetradec-7-enoyl-sn-glycerol 3-phosphate-c0  (cytosol)
   Genes: NZ_KI912532_1_2505450_2504419

9. Phospholipase A2 (phosphatidate, n-C16:0) (periplasm), EC 3.1.1.4
   H2O-c0 + 1,2-dihexadecanoyl-sn-glycerol 3-phosphate-c0 -> H+-c0 + Palmitate-c0 + 1-hexadecanoyl-sn-glycerol 3-phosphate-c0  (cytosol)
   Genes: NZ_KI912532_1_2505450_2504419

10. Phospholipase A2 (phosphatidate, n-C16:1) (periplasm), EC 3.1.1.4
   H2O-c0 + 1,2-dihexadec-9-enoyl-sn-glycerol 3-phosphate-c0 -> H+-c0 + hexadecenoate + 1-hexadec-9-enoyl-sn-glycerol 3-phosphate-c0  (cytosol)
   Genes: NZ_KI912532_1_2505450_2504419

11. Phospholipase A2 (phosphatidate, n-C18:0) (periplasm), EC 3.1.1.4
   H2O-c0 + 1,2-dioctadecanoyl-sn-glycerol 3-phosphate-c0 -> 2 H+-c0 + ocdca-c0 + 1-octadecanoyl-sn-glycerol 3-phosphate-c0  (cytosol)
   Genes: NZ_KI912532_1_2505450_2504419

12. Phospholipase A2 (phosphatidate, n-C18:1) (periplasm), EC 3.1.1.4
   H2O-c0 + 1,2-dioctadec-11-enoyl-sn-glycerol 3-phosphate-c0 -> H+-c0 + octadecenoate + 1-octadec-11-enoyl-sn-glycerol 3-phosphate-c0  (cytosol)
   Genes: NZ_KI912532_1_2505450_2504419

13. Phospholipase A2 (phosphatidylethanolamine, n-C12:0) (periplasm), EC 3.1.1.4
   H2O-c0 + phosphatidylethanolamine didodecanoyl -> H+-c0 + ddca + 1-Acyl-sn-glycero-3-phosphoethanolamine dodecanoyl  (cytosol)
   Genes: NZ_KI912532_1_2505450_2504419

14. Phospholipase A2 (phosphatidylethanolamine, n-C14:0) (periplasm), EC 3.1.1.4
   H2O-c0 + phosphatidylethanolamine ditetradecanoyl -> H+-c0 + Myristic acid + 1-Acyl-sn-glycero-3-phosphoethanolamine tetradecanoyl  (cytosol)
   Genes: NZ_KI912532_1_2505450_2504419

15. Phospholipase A2 (phosphatidylethanolamine, n-C14:1) (periplasm), EC 3.1.1.4
   H2O-c0 + phosphatidylethanolamine ditetradec-7-enoyl -> H+-c0 + tetradecenoate + 1-Acyl-sn-glycero-3-phosphoethanolamine tetradec-7-enoyl  (cytosol)
   Genes: NZ_KI912532_1_2505450_2504419

16. Phospholipase A2 (phosphatidylethanolamine, n-C16:0) (periplasm), EC 3.1.1.4
   H2O-c0 + phosphatidylethanolamine dihexadecanoyl-c0 -> H+-c0 + Palmitate-c0 + 1-Acyl-sn-glycero-3-phosphoethanolamine hexadecanoyl  (cytosol)
   Genes: NZ_KI912532_1_2505450_2504419

17. Phospholipase A2 (phosphatidylethanolamine, n-C16:1) (periplasm), EC 3.1.1.4
   H2O-c0 + phosphatidylethanolamine dihexadec-9enoyl -> H+-c0 + hexadecenoate + 1-Acyl-sn-glycero-3-phosphoethanolamine hexadec-9-enoyl  (cytosol)
   Genes: NZ_KI912532_1_2505450_2504419

18. Phospholipase A2 (phosphatidylethanolamine, n-C18:1) (periplasm), EC 3.1.1.4
   H2O-c0 + phosphatidylethanolamine dioctadec-11-enoyl -> H+-c0 + octadecenoate + L-2-Lysophosphatidylethanolamine  (cytosol)
   Genes: NZ_KI912532_1_2505450_2504419

19. Phospholipase A2 (phosphatidylglycerol, n-C12:0) (periplasm), EC 3.1.1.4
   H2O-c0 + Phosphatidylglycerol didodecanoyl -> H+-c0 + ddca + 1-Acyl-sn-glycero-3-phosphoglycerol dodecanoyl  (cytosol)
   Genes: NZ_KI912532_1_2505450_2504419

20. Phospholipase A2 (phosphatidylglycerol, n-C14:0) (periplasm), EC 3.1.1.4
   H2O-c0 + Phosphatidylglycerol ditetradecanoyl -> H+-c0 + Myristic acid + 1-Acyl-sn-glycero-3-phosphoglycerol tetradecanoyl  (cytosol)
   Genes: NZ_KI912532_1_2505450_2504419

21. Phospholipase A2 (phosphatidylglycerol, n-C14:1) (periplasm), EC 3.1.1.4
   H2O-c0 + Phosphatidylglycerol ditetradec-7-enoyl -> H+-c0 + tetradecenoate + 1-Acyl-sn-glycero-3-phosphoglycerol tetradec-7-enoyl  (cytosol)
   Genes: NZ_KI912532_1_2505450_2504419

22. Phospholipase A2 (phosphatidylglycerol, n-C16:0) (periplasm), EC 3.1.1.4
   H2O-c0 + Phosphatidylglycerol dihexadecanoyl-c0 -> H+-c0 + Palmitate-c0 + 1-Acyl-sn-glycero-3-phosphoglycerol hexadecanoyl  (cytosol)
   Genes: NZ_KI912532_1_2505450_2504419

23. Phospholipase A2 (phosphatidylglycerol, n-C16:1) (periplasm), EC 3.1.1.4
   H2O-c0 + Phosphatidylglycerol dihexadec-9-enoyl-c0 -> H+-c0 + hexadecenoate + 1-Acyl-sn-glycero-3-phosphoglycerol hexadec-9-enoyl  (cytosol)
   Genes: NZ_KI912532_1_2505450_2504419

24. Phospholipase A2 (phosphatidylglycerol, n-C18:0) (periplasm), EC 3.1.1.4
   H2O-c0 + Phosphatidylglycerol dioctadecanoyl-c0 -> H+-c0 + ocdca-c0 + 1-Acyl-sn-glycero-3-phosphoglycerol octadecanoyl  (cytosol)
   Genes: NZ_KI912532_1_2505450_2504419

25. Phospholipase A2 (phosphatidylglycerol, n-C18:1) (periplasm), EC 3.1.1.4
   H2O-c0 + Phosphatidylglycerol dioctadec-11-enoyl -> H+-c0 + octadecenoate + 1-Acyl-sn-glycero-3-phosphoglycerol octadec-11-enoyl  (cytosol)
   Genes: NZ_KI912532_1_2505450_2504419

Subsystem: icosapentaenoate metabolites biosynthesis